Cofactor and Prosthetic Group Biosynthesis in an organism or community that the file does not name
Subsystem of iJL197 (jclachance/iJL208), a genome-scale metabolic model of an organism or community that the file does not name. It holds 16 reactions and 14 genes.

- ATP + Dihydropteroate + L-Glutamate => ADP + 7,8-Dihydrofolate + H+ + Phosphate in the cytosol. dihydrofolate synthase (EC 6.3.2.12, 6.3.2.17), encoded by Mfl060. Closed in the default model.
- 7,8-Dihydrofolate + H+ + Nicotinamide adenine dinucleotide phosphate - reduced <=> Nicotinamide adenine dinucleotide phosphate + 5,6,7,8-Tetrahydrofolate in the cytosol. dihydrofolate reductase (EC 1.5.1.3), encoded by Mfl383.
- ATP + Lipoate => lipoyl-AMP + Diphosphate in the cytosol. Lipoate-ATP adenylate transferase (EC 2.7.7.63, 6.3.1.20), encoded by lplA and lplA.
- lipoyl-AMP => AMP + lipoate (protein bound) in the cytosol. Lipoyl-adenylate protein ligase, encoded by lplA.
- ATP + H2O + L-Methionine => S-Adenosyl-L-methionine + Phosphate + Diphosphate in the cytosol. methionine adenosyltransferase (EC 2.5.1.6), encoded by Mfl240.
- ATP + Nicotinamide adenine dinucleotide => ADP + H+ + Nicotinamide adenine dinucleotide phosphate in the cytosol. NAD kinase (EC 2.7.1.23), encoded by ppnK.
- H2O + Nicotinamide => Nicotinate + Ammonium in the cytosol. nicotinamidase (EC 3.5.1.19), encoded by Mfl340.
- H+ + Nicotinate + 5-Phospho-alpha-D-ribose 1-diphosphate => Nicotinate D-ribonucleotide + Diphosphate in the cytosol. Nicotinate phosphoribosyltransferase (EC 2.4.2.11), encoded by pncB.
- ATP + H+ + Nicotinate D-ribonucleotide <=> Deamino-NAD+ + Diphosphate in the cytosol. nicotinate-nucleotide adenylyltransferase (EC 2.7.7.1, 2.7.7.18), encoded by nadD.
- ATP + Deamino-NAD+ + Ammonium => AMP + H+ + Nicotinamide adenine dinucleotide + Diphosphate in the cytosol. NAD synthase (nh3) (EC 6.3.1.5, 6.3.5.1), encoded by outB.
- H2O + Guanosine 3',5'-bis(diphosphate) => GDP + Diphosphate in the cytosol. guanosine-3',5'-bis(diphosphate) 3'-diphosphatase (EC 3.1.7.2), encoded by Mfl278. Closed in the default model.
- ATP + H+ + Pantetheine 4'-phosphate <=> Dephospho-CoA + Diphosphate in the cytosol. Pantetheine-phosphate adenylyltransferase (EC 2.7.7.3), no gene assigned.
- ATP + Dephospho-CoA => ADP + Coenzyme A + H+ in the cytosol. dephospho-CoA kinase (EC 2.7.1.24), encoded by Mfl281.
- ATP + Riboflavin => ADP + FMN + H+ in the cytosol. riboflavin kinase (EC 2.7.1.26), encoded by Mfl283 and yaaC.
- ATP + FMN + H+ => Flavin adenine dinucleotide oxidized + Diphosphate in the cytosol. FMN adenylyltransferase (EC 2.7.7.2), encoded by Mfl283 and yaaC.
- ATP + Thiamin => AMP + H+ + Thiamine diphosphate in the cytosol. thiamine diphosphokinase (EC 2.7.6.2), encoded by Mfl224.

Genes: Mfl383, Mfl060, Mfl281, Mfl283, yaaC, lplA, Mfl240, ppnK, outB, pncB, Mfl340, nadD, Mfl278, Mfl224